GCF_001425355 (apachecolab/GEM-Generation-Pipeline): Galactose metabolism
Organism: an organism or community that the file does not name
4 reactions and 3 genes.
The model file names no subsystems; reactions are grouped by the subsystem or pathway that their identifiers have in BiGG, VMH, KEGG or MetaCyc, so a group may be only a fragment of its pathway.

1. CT6PT
   CTP + D-Tagatose 6-phosphate => CDP + H+ + D-Tagatose 1,6-biphosphate  (cytosol)
   Genes: WP_055984050.1

2. Aldose 1-epimerase (galactose), EC 5.1.3.3
   Beta D-Galactose => D-Galactose  (cytosol)
   Genes: WP_055987742.1

3. Galactose 1 phosphate uridylyltransferase, EC 2.7.7.10, 2.7.7.64
   Alpha-D-Galactose 1-phosphate + H+ + UTP <=> Diphosphate + UDPgalactose  (cytosol)
   Genes: WP_082505048.1

4. UT6PT
   D-Tagatose 6-phosphate + UTP => H+ + D-Tagatose 1,6-biphosphate + UDP  (cytosol)
   Genes: WP_055984050.1

Genes: WP_055984050.1, WP_055987742.1, WP_082505048.1